One subsystem of KBase model GCF_000208385.1, a genome-scale metabolic model of Parasphaerochaeta coccoides DSM 17374: 12 reactions and 6 genes.
The model file names no subsystems; reactions are grouped by the subsystem or pathway that their identifiers have in BiGG, VMH, KEGG or MetaCyc, so a group may be only a fragment of its pathway.

1. dimethyallyl diphosphate:NADP+ oxidoreductase, EC 1.17.1.2
   NADPH + H+ + 1-Hydroxy-2-methyl-2-butenyl 4-diphosphate -> H2O + NADP + DMAPP  (cytosol)
   Genes: SPICO_RS01050

2. Dimethylallyl-diphosphate:isopentenyl-diphosphate, EC 2.5.1.1
   Isopentenyldiphosphate + DMAPP -> PPi + H+ + Geranyldiphosphate  (cytosol)

3. Geranyl-diphosphate:isopentenyl-diphosphate geranyltrans-transferase, EC 2.5.1.10
   Isopentenyldiphosphate + Geranyldiphosphate -> PPi + H+ + Farnesyldiphosphate  (cytosol)

4. trans,trans-Farnesyl-diphosphate:isopentenyl-diphosphate farnesyltranstransferase, EC 2.5.1.29
   Isopentenyldiphosphate + Farnesyldiphosphate -> PPi + H+ + Geranylgeranyl diphosphate  (cytosol)
   Genes: SPICO_RS09660

5. Undecaprenyl diphosphate synthase, EC 2.5.1.31
   8 Isopentenyldiphosphate + Farnesyldiphosphate <-> 8 PPi + 8 H+ + Bactoprenyl diphosphate  (cytosol)
   Genes: SPICO_RS03545

6. 1-Deoxy-D-xylulose-5-phosphate isomeroreductase, EC 1.1.1.267
   NADP + 2-C-methyl-D-erythritol4-phosphate <-> NADPH + H+ + 1-deoxy-D-xylulose5-phosphate  (cytosol)
   Genes: SPICO_RS03555

7. 1-hydroxy-2-methyl-2-(E)-butenyl 4-diphosphate reductase (dmpp), EC 1.17.1.2
   NADH + H+ + 1-Hydroxy-2-methyl-2-butenyl 4-diphosphate -> H2O + NAD + DMAPP  (cytosol)
   Genes: SPICO_RS01050

8. isopentenyl-diphosphate:NAD+ oxidoreductase, EC 1.17.1.2
   NADH + H+ + 1-Hydroxy-2-methyl-2-butenyl 4-diphosphate -> H2O + NAD + Isopentenyldiphosphate  (cytosol)
   Genes: SPICO_RS01050

9. isopentenyl-diphosphate:NAD(P)+ oxidoreductase, EC 1.17.1.2
   NADPH + H+ + 1-Hydroxy-2-methyl-2-butenyl 4-diphosphate -> H2O + NADP + Isopentenyldiphosphate  (cytosol)
   Genes: SPICO_RS01050

10. CTP: 2-C-Methyl-D-erythritol 4-phosphate cytidylyltransferase, EC 2.7.7.60
   CTP + 2-C-methyl-D-erythritol4-phosphate -> PPi + 4--cytidine5-diphospho-2-C-methyl-D-erythritol  (cytosol)

11. ATP:4-(Cytidine 5'-diphospho)-2-C-methyl-D-erythritol 2-phosphotransferase, EC 2.7.1.148
   ATP + 4--cytidine5-diphospho-2-C-methyl-D-erythritol <-> ADP + H+ + 2-phospho-4--cytidine5-diphospho-2-C-methyl-D-erythritol  (cytosol)
   Genes: SPICO_RS09750

12. 2-Phospho-4-(cytidine 5'-diphospho)-2-C-methyl-D-erythritol CMP-lyase (cyclizing), EC 4.6.1.12
   2-phospho-4--cytidine5-diphospho-2-C-methyl-D-erythritol <-> CMP + 2-C-methyl-D-erythritol2-4-cyclodiphosphate  (cytosol)
   Genes: SPICO_RS08165

Subsystem: Terpenoid backbone biosynthesis